Cardiolipin Biosynthesis CL(22:5(7Z,10Z,13Z,16Z,19Z)/22:5(4Z,7Z,10Z,13Z,16Z)/18:1(9Z)/16:0) (SMP0341006)

Organism: Mus musculus
Category: Metabolite Pathway / Metabolic

Description:
Cardiolipin (CL) is an important component of the inner mitochondrial membrane where it constitutes about 20% of the total lipid composition. It is essential for the optimal function of numerous enzymes that are involved in mitochondrial energy metabolism (Wikipedia). Cardiolipin biosynthesis occurs mainly in the mitochondria, but there also exists an alternative synthesis route for CDP-diacylglycerol that takes place in the endoplasmic reticulum. This second route may supplement this pathway. All membrane-localized enzymes are coloured dark green in the image. First, dihydroxyacetone phosphate (or glycerone phosphate) from glycolysis is used by the cytosolic enzyme glycerol-3-phosphate dehydrogenase [NAD(+)] to synthesize sn-glycerol 3-phosphate. Second, the mitochondrial outer membrane enzyme glycerol-3-phosphate acyltransferase esterifies an acyl-group to the sn-1 position of sn-glycerol 3-phosphate to form 1-acyl-sn-glycerol 3-phosphate (lysophosphatidic acid or LPA). Third, the enzyme 1-acyl-sn-glycerol-3-phosphate acyltransferase converts LPA into phosphatidic acid (PA or 1,2-diacyl-sn-glycerol 3-phosphate) by esterifying an acyl-group to the sn-2 position of the glycerol backbone. PA is then transferred to the inner mitochondrial membrane to continue cardiolipin synthesis. Fourth, magnesium-dependent phosphatidate cytidylyltransferase catalyzes the conversion of PA into CDP-diacylglycerol. Fifth, CDP-diacylglycerol--glycerol-3-phosphate 3-phosphatidyltransferase synthesizes phosphatidylglycerophosphate (PGP). Sixth, phosphatidylglycerophosphatase and protein-tyrosine phosphatase dephosphorylates PGP to form phosphatidylglycerol (PG). Last, cardiolipin synthase catalyzes the synthesis of cardiolipin by transferring a phosphatidyl group from a second CDP-diacylglycerol to PG. It requires a divalent metal cation cofactor.

References:
PMID 3027100, PMID 3755721, PMID 3015943, PMID 1721057, PMID 16682971, PMID 16141072